Path2Models BMID000000142432: Selenocompound metabolism
Organism: Mycobacterium intracellulare (strain ATCC 13950 / DSM 43223 / JCM 6384 / NCTC 13025 / 3600)
8 reactions and 10 genes.
The model assigns no subsystems; reactions are grouped by the KEGG pathway of their KEGG reaction, so a group may be only a fragment of its pathway. Arrows are two-way because the pipeline did not curate directions.

1. Hydrogen selenide:NADP+ oxidoreductase, EC 1.8.1.2, 1.8.1.9
   2 H(+) + 3 H2O + 3 NADP(+) + hydrogen selenide <-> 5 H(+) + selenous acid + 3 NADPH  (intracellular)
   Genes: OCU_RS45725 [OCU_42700] or trxB [OCU_51350]
   KEGG R03596

2. L-selenocysteine selenide-lyase (L-alanine-forming), EC 4.4.1.16
   H(+) + L-alanine zwitterion + an oxidized electron acceptor + hydrogen selenide <-> AH2 + L-selenocysteine zwitterion  (intracellular)
   Genes: OCU_RS40305 [OCU_31590]
   KEGG R03599

3. ATP:selenate adenylyltransferase, EC 2.7.7.4
   2 H(+) + selenic acid + ATP <-> 2 H(+) + diphosphate(3-) + adenosine 5'-phosphoselenate  (intracellular)
   Genes: sat [OCU_12290] or cysD [OCU_15790] or cysC [OCU_15800]
   KEGG R04929

4. Selenomethionine:tRNAMet ligase (AMP-forming), EC 6.1.1.10
   diphosphate(3-) + AMP + Sem-tRNA(Met) <-> L-selenomethionine + ATP + tRNA(Met)  (intracellular)
   Genes: metG [OCU_10300]
   KEGG R04773

5. 5-methyltetrahydropteroyltri-L-glutamate:L-selenohomocysteine Se-methyltransferase, EC 2.1.1.13, 2.1.1.14
   5 H(+) + L-selenomethionine + tetrahydropteroyltri-L-glutamate(4-) <-> 5 H(+) + selenohomocysteine + 5-methyltetrahydropteroyltri-L-glutamate(4-)  (intracellular)
   Genes: metE [OCU_11640] or metH [OCU_23690]
   KEGG R09365

6. Selenocystathionine L-homocysteine-lyase (deaminating), EC 4.4.1.8
   2 H(+) + NH4(+) + pyruvate + selenohomocysteine <-> 2 H(+) + L-selenocystathionine + H2O  (intracellular)
   Genes: OCU_RS35325 [OCU_21190]
   KEGG R04941

7. Se-methyl-L-selenocysteine methaneselenol-lyase (deaminating; pyruvate-forming), EC 4.4.1.16
   H2O + Se-methyl-L-selenocysteine zwitterion <-> NH4(+) + pyruvate + methylselenol  (intracellular)
   Genes: OCU_RS40305 [OCU_31590]
   KEGG R09366

8. methaneselenol:NADP+ oxidoreductase, EC 1.8.1.9
   2 H2O + 2 NADP(+) + methylselenol <-> 2 H(+) + Methylselenic acid + 2 NADPH  (intracellular)
   Genes: OCU_RS45725 [OCU_42700] or trxB [OCU_51350]
   KEGG R09372

Genes: OCU_RS45725, trxB, metG, OCU_RS40305, sat, cysD, cysC, OCU_RS35325, metE, metH